# Metabolic pathways - Nocardiopsis changdeensis (part 4 of 8)
KEGG pathway ncg01100
Organism: Nocardiopsis changdeensis (Prokaryotes > Bacteria > Actinomycetota > Nocardiopsis)
Genes are placed on KEGG's reference pathway by orthology. The organism may not use every step.
Only part of this genome's gene assignments is listed here.

## Thiamine biosynthesis, prokaryotes, AIR (+ DXP/glycine) => TMP/TPP (module M00895, partly present)
2) Adenylyl-[sulfur-carrier protein] <=> Thiocarboxy-[sulfur-carrier protein]. [Enzyme]-S-sulfanylcysteine + Adenylyl-[sulfur-carrier protein] + Reduced acceptor <=> AMP + Thiocarboxy-[sulfur-carrier protein] + [Enzyme]-cysteine + Acceptor (R07461, EC 2.8.1.4). Catalysed by tRNA uracil 4-sulfurtransferase: thiI (KGD84_09560).
3) New starting compound: Glycine <=> Iminoglycine. Glycine + Oxygen <=> Iminoglycine + Hydrogen peroxide (R07463, EC 1.4.3.19). Catalysed by glycine oxidase: thiO (KGD84_09595).
4) 1-Deoxy-D-xylulose 5-phosphate + Iminoglycine + Thiocarboxy-[sulfur-carrier protein] <=> 2-[(2R,5Z)-2-Carboxy-4-methylthiazol-5(2H)-ylidene]ethyl phosphate. 1-Deoxy-D-xylulose 5-phosphate + Iminoglycine + Thiocarboxy-[sulfur-carrier protein] <=> 2-[(2R,5Z)-2-Carboxy-4-methylthiazol-5(2H)-ylidene]ethyl phosphate + Sulfur-carrier protein + 2 H2O (R10247, EC 2.8.1.10). Catalysed by thiazole synthase: KGD84_09585.
5) 2-[(2R,5Z)-2-Carboxy-4-methylthiazol-5(2H)-ylidene]ethyl phosphate <=> 2-(2-Carboxy-4-methylthiazol-5-yl)ethyl phosphate. Reaction R09977.
6) New starting compound: Aminoimidazole ribotide <=> 4-Amino-2-methyl-5-(phosphooxymethyl)pyrimidine. Aminoimidazole ribotide + S-Adenosyl-L-methionine <=> 4-Amino-2-methyl-5-(phosphooxymethyl)pyrimidine + 5'-Deoxyadenosine + L-Methionine + Formate + CO (R03472, EC 4.1.99.17). Catalysed by phosphomethylpyrimidine synthase: thiC (KGD84_06015).
7) 4-Amino-2-methyl-5-(phosphooxymethyl)pyrimidine <=> 4-Amino-5-hydroxymethyl-2-methylpyrimidine diphosphate. ATP + 4-Amino-2-methyl-5-(phosphooxymethyl)pyrimidine <=> ADP + 4-Amino-5-hydroxymethyl-2-methylpyrimidine diphosphate (R04509, EC 2.7.4.7). Catalysed by hydroxymethylpyrimidine/phosphomethylpyrimidine kinase: thiD (KGD84_24350).
8) 4-Amino-5-hydroxymethyl-2-methylpyrimidine diphosphate + 2-(2-Carboxy-4-methylthiazol-5-yl)ethyl phosphate <=> Thiamin monophosphate. 4-Amino-5-hydroxymethyl-2-methylpyrimidine diphosphate + 2-(2-Carboxy-4-methylthiazol-5-yl)ethyl phosphate <=> Thiamin monophosphate + Diphosphate + CO2 (R10712, EC 2.5.1.3). Catalysed by thiamine-phosphate pyrophosphorylase: KGD84_09605.
9) Thiamin monophosphate <=> Thiamin diphosphate. ATP + Thiamin monophosphate <=> ADP + Thiamin diphosphate (R00617, EC 2.7.4.16). Catalysed by thiamine-monophosphate kinase: KGD84_26515.

## Shikimate pathway, phosphoenolpyruvate + erythrose-4P => chorismate (module M00022, partly present)
1) Phosphoenolpyruvate + D-Erythrose 4-phosphate <=> 2-Dehydro-3-deoxy-D-arabino-heptonate 7-phosphate. Phosphoenolpyruvate + D-Erythrose 4-phosphate + H2O <=> 2-Dehydro-3-deoxy-D-arabino-heptonate 7-phosphate + Orthophosphate (R01826, EC 2.5.1.54). Catalysed by 3-deoxy-7-phosphoheptulonate synthase: KGD84_13395, KGD84_25300; 3-deoxy-7-phosphoheptulonate synthase: aroF (KGD84_09555).
2) 2-Dehydro-3-deoxy-D-arabino-heptonate 7-phosphate <=> 3-Dehydroquinate. 2-Dehydro-3-deoxy-D-arabino-heptonate 7-phosphate <=> 3-Dehydroquinate + Orthophosphate (R03083, EC 4.2.3.4). Catalysed by 3-dehydroquinate synthase: aroB (KGD84_23085).
3) 3-Dehydroquinate <=> 3-Dehydroshikimate. 3-Dehydroquinate <=> 3-Dehydroshikimate + H2O (R03084, EC 4.2.1.10). Catalysed by 3-dehydroquinate dehydratase II: aroQ (KGD84_19970).
4) 3-Dehydroshikimate <=> Shikimate. Reaction R02413.
5) Shikimate <=> Shikimate 3-phosphate. ATP + Shikimate <=> ADP + Shikimate 3-phosphate (R02412, EC 2.7.1.71). Catalysed by shikimate kinase: KGD84_23090.
6) Shikimate 3-phosphate <=> 5-O-(1-Carboxyvinyl)-3-phosphoshikimate. Phosphoenolpyruvate + Shikimate 3-phosphate <=> Orthophosphate + 5-O-(1-Carboxyvinyl)-3-phosphoshikimate (R03460, EC 2.5.1.19). Catalysed by 3-phosphoshikimate 1-carboxyvinyltransferase: aroA (KGD84_05550).
7) 5-O-(1-Carboxyvinyl)-3-phosphoshikimate <=> Chorismate. 5-O-(1-Carboxyvinyl)-3-phosphoshikimate <=> Chorismate + Orthophosphate (R01714, EC 4.2.3.5). Catalysed by chorismate synthase: aroC (KGD84_23095).

## Formaldehyde assimilation, serine pathway (module M00346, partly present)
1) Glycine <=> L-Serine. 5,10-Methylenetetrahydrofolate + Glycine + H2O <=> Tetrahydrofolate + L-Serine (R00945, EC 2.1.2.1). Catalysed by glycine hydroxymethyltransferase: KGD84_25320.
2) L-Serine <=> Hydroxypyruvate. L-Serine + Glyoxylate <=> Hydroxypyruvate + Glycine (R00588, EC 2.6.1.45). Catalysed by alanine-glyoxylate transaminase / serine-glyoxylate transaminase / serine-pyruvate transaminase: KGD84_17040.
3) Hydroxypyruvate <=> D-Glycerate. Reaction R01388.
4) D-Glycerate <=> 2-Phospho-D-glycerate. D-Glycerate + ATP <=> 2-Phospho-D-glycerate + ADP (R08572, EC 2.7.1.165). Catalysed by glycerate 2-kinase: KGD84_09400, KGD84_29560.
5) 2-Phospho-D-glycerate <=> Phosphoenolpyruvate. Reaction R00658 (eno), as in step 9 of module M00001.
6) Phosphoenolpyruvate <=> Oxaloacetate. Reaction R00345 (KGD84_04840), as in step 3 of module M00173.
7) Oxaloacetate <=> (S)-Malate. Reaction R00342 (KGD84_23540), as in step 7 of module M00011.
8) (S)-Malate <=> L-Malyl-CoA. Reaction R01256.
9) L-Malyl-CoA <=> Glyoxylate. Reaction R00473.
10) Glyoxylate <=> Glycine. Reaction R00588 (KGD84_17040), as in step 2 of module M00346.

## F420 biosynthesis, archaea (module M00378, partly present)
1) 5-Amino-6-(1-D-ribitylamino)uracil <=> 5-Amino-5-(4-hydroxybenzyl)-6-(D-ribitylimino)-5,6-dihydrouracil. 5-Amino-6-(1-D-ribitylamino)uracil + L-Tyrosine + S-Adenosyl-L-methionine <=> 5-Amino-5-(4-hydroxybenzyl)-6-(D-ribitylimino)-5,6-dihydrouracil + Iminoglycine + L-Methionine + 5'-Deoxyadenosine (R12161, EC 2.5.1.147). Catalysed by FO synthase: KGD84_05625.
2) 5-Amino-5-(4-hydroxybenzyl)-6-(D-ribitylimino)-5,6-dihydrouracil <=> 7,8-Didemethyl-8-hydroxy-5-deazariboflavin. 5-Amino-5-(4-hydroxybenzyl)-6-(D-ribitylimino)-5,6-dihydrouracil + S-Adenosyl-L-methionine <=> 7,8-Didemethyl-8-hydroxy-5-deazariboflavin + Ammonia + L-Methionine + 5'-Deoxyadenosine (R12162, EC 4.3.1.32). Catalysed by FO synthase: KGD84_05625.
3) New starting compound: (2S)-2-Phospholactate <=> (2S)-Lactyl-2-diphospho-5'-guanosine. (2S)-2-Phospholactate + GTP <=> (2S)-Lactyl-2-diphospho-5'-guanosine + Diphosphate (R09397, EC 2.7.7.68). Catalysed by 2-phospho-L-lactate/phosphoenolpyruvate guanylyltransferase: cofC (KGD84_26585).
4) (2S)-Lactyl-2-diphospho-5'-guanosine + 7,8-Didemethyl-8-hydroxy-5-deazariboflavin <=> Coenzyme F420-0. 7,8-Didemethyl-8-hydroxy-5-deazariboflavin + (2S)-Lactyl-2-diphospho-5'-guanosine <=> Coenzyme F420-0 + GMP (R09398, EC 2.7.8.28). Catalysed by LPPG:FO 2-phospho-L-lactate transferase: KGD84_05650.
5) Coenzyme F420-0 <=> Coenzyme F420-1. Coenzyme F420-0 + GTP + L-Glutamate <=> Coenzyme F420-1 + GDP + Orthophosphate (R09399, EC 6.3.2.31). Catalysed by dehydro coenzyme F420 reductase / coenzyme F420-0:L-glutamate ligase / coenzyme F420-1:gamma-L-glutamate ligase: KGD84_05645.
6) Coenzyme F420-1 <=> Coenzyme F420. Coenzyme F420-1 + GTP + L-Glutamate <=> Coenzyme F420 + GDP + Orthophosphate (R09400, EC 6.3.2.34). Catalysed by dehydro coenzyme F420 reductase / coenzyme F420-0:L-glutamate ligase / coenzyme F420-1:gamma-L-glutamate ligase: KGD84_05645.

## Photorespiration (module M00532, partly present)
1) D-Ribulose 1,5-bisphosphate <=> 2-Phosphoglycolate + 3-Phospho-D-glycerate. Reaction R03140.
2) 2-Phosphoglycolate <=> Glycolate. Reaction R01334.
3) Glycolate + Oxygen <=> Glyoxylate + Hydrogen peroxide (R00475, EC 1.1.3.15). Catalysed by glycolate dehydrogenase FAD-linked subunit: KGD84_15005, KGD84_23955; glycolate dehydrogenase FAD-binding subunit: KGD84_23960; glycolate dehydrogenase iron-sulfur subunit: KGD84_23965.
4) Hydrogen peroxide => Oxygen. 2 Hydrogen peroxide <=> Oxygen + 2 H2O (R00009, EC 1.11.1.6). Catalysed by catalase: KGD84_13670.
5) From the product of step 3: Glyoxylate + L-Glutamate <=> 2-Oxoglutarate + Glycine. Glycine + 2-Oxoglutarate <=> Glyoxylate + L-Glutamate (R00372, EC 2.6.1.44). Catalysed by alanine-glyoxylate transaminase / serine-glyoxylate transaminase / serine-pyruvate transaminase: KGD84_17040.
- Alternative to step 5: Glyoxylate <=> Glycine. L-Alanine + Glyoxylate <=> Pyruvate + Glycine (R00369, EC 2.6.1.44). Catalysed by alanine-glyoxylate transaminase / serine-glyoxylate transaminase / serine-pyruvate transaminase: KGD84_17040.
6) Glycine <=> L-Serine. Reaction R00945 (KGD84_25320), as in step 1 of module M00346.
7) L-Serine + Glyoxylate <=> Hydroxypyruvate + Glycine. Reaction R00588 (KGD84_17040), as in step 2 of module M00346.
8) Hydroxypyruvate <=> D-Glycerate. Reaction R01388 or R01392.
9) D-Glycerate <=> 3-Phospho-D-glycerate. Reaction R01514.
10) From the product of step 7: Glycine <=> Ammonia. Reaction R01221 (gcvP, lpdA, gcvT, gcvH), as in step 4 of module M00621.

## PreQ1 biosynthesis, GTP => 7-Aminomethyl-7-deazaguanine (module M00988, partly present)
1) GTP <=> Formamidopyrimidine nucleoside triphosphate. Reaction R00428 (folE), as in step 1 of module M00126.
2) Formamidopyrimidine nucleoside triphosphate <=> 2,5-Diaminopyrimidine nucleoside triphosphate. Reaction R05046 (folE), as in step 2 of module M00126.
3) 2,5-Diaminopyrimidine nucleoside triphosphate <=> 2,5-Diamino-6-(5'-triphosphoryl-3',4'-trihydroxy-2'-oxopentyl)-amino-4-oxopyrimidine. Reaction R05048 (folE), as in step 3 of module M00126.
4) 2,5-Diamino-6-(5'-triphosphoryl-3',4'-trihydroxy-2'-oxopentyl)-amino-4-oxopyrimidine <=> 7,8-Dihydroneopterin 3'-triphosphate. Reaction R04639 (folE), as in step 4 of module M00126.
5) 7,8-Dihydroneopterin 3'-triphosphate <=> 6-Carboxy-5,6,7,8-tetrahydropterin. 7,8-Dihydroneopterin 3'-triphosphate + H2O <=> 6-Carboxy-5,6,7,8-tetrahydropterin + Acetaldehyde + Triphosphate (R09959, EC 4.1.2.50). Catalysed by 6-pyruvoyltetrahydropterin/6-carboxytetrahydropterin synthase: KGD84_07520, KGD84_18860.
6) 6-Carboxy-5,6,7,8-tetrahydropterin <=> 7-Carboxy-7-carbaguanine. 6-Carboxy-5,6,7,8-tetrahydropterin <=> 7-Carboxy-7-carbaguanine + Ammonia (R10002, EC 4.3.99.3). Catalysed by 7-carboxy-7-deazaguanine synthase: KGD84_07515, KGD84_18865.
7) 7-Carboxy-7-carbaguanine <=> 7-Cyano-7-carbaguanine. Reaction R09978.
8) 7-Cyano-7-carbaguanine <=> 7-Aminomethyl-7-carbaguanine. Reaction R07605.

## NAD biosynthesis, aspartate => quinolinate => NAD (module M00115, partly present)
1) L-Aspartate <=> Iminoaspartate. L-Aspartate + Oxygen <=> Iminoaspartate + Hydrogen peroxide (R00481, EC 1.4.3.16). Catalysed by L-aspartate oxidase: KGD84_28715.
2) Iminoaspartate <=> Quinolinate. Quinolinate + 2 H2O + Orthophosphate <=> Iminoaspartate + Glycerone phosphate (R04292, EC 2.5.1.72). Catalysed by quinolinate synthase: nadA (KGD84_25470).
3) Quinolinate <=> Nicotinate D-ribonucleotide. Reaction R03348.
4) Nicotinate D-ribonucleotide <=> Deamino-NAD+. ATP + Nicotinate D-ribonucleotide <=> Diphosphate + Deamino-NAD+ (R03005, EC 2.7.7.18). Catalysed by nicotinate-nucleotide adenylyltransferase: nadD (KGD84_08090).
5) Deamino-NAD+ <=> NAD+. ATP + Deamino-NAD+ + Ammonia <=> AMP + Diphosphate + NAD+ (R00189, EC 6.3.1.5). Catalysed by NAD+ synthase: nadE (KGD84_30615). Alternatively: ATP + Deamino-NAD+ + L-Glutamine + H2O <=> AMP + Diphosphate + NAD+ + L-Glutamate (R00257, EC 6.3.5.1). Catalysed by NAD+ synthase (glutamine-hydrolysing): KGD84_09220.

## NAD biosynthesis, tryptophan => quinolinate => NAD (module M00912, partly present)
1) L-Tryptophan <=> L-Formylkynurenine. L-Tryptophan + Oxygen <=> L-Formylkynurenine (R00678, EC 1.13.11.11). Catalysed by tryptophan 2,3-dioxygenase: KGD84_23475.
2) L-Formylkynurenine <=> L-Kynurenine. Reaction R01959.
3) L-Kynurenine <=> 3-Hydroxy-L-kynurenine. Reaction R01960.
4) 3-Hydroxy-L-kynurenine <=> 3-Hydroxyanthranilate. 3-Hydroxy-L-kynurenine + H2O <=> 3-Hydroxyanthranilate + L-Alanine (R02668, EC 3.7.1.3). Catalysed by kynureninase: kynU (KGD84_23470).
5) 3-Hydroxyanthranilate <=> 2-Amino-3-carboxymuconate semialdehyde. Reaction R02665.
6) 2-Amino-3-carboxymuconate semialdehyde <=> Quinolinate. Quinolinate + H2O <=> 2-Amino-3-carboxymuconate semialdehyde (R04293). Non-enzymatic.
7) Quinolinate <=> Nicotinate D-ribonucleotide. Reaction R03348.
8) Nicotinate D-ribonucleotide <=> Deamino-NAD+. Reaction R03005 (nadD), as in step 4 of module M00115.
9) Deamino-NAD+ <=> NAD+. Reaction R00189 (nadE), as in step 5 of module M00115. Alternatively: Reaction R00257 (KGD84_09220), as in step 5 of module M00115.

## Methylcitrate cycle (module M00982, partly present)
1) Oxaloacetate + Propanoyl-CoA <=> 2-Methylcitrate. Reaction R00931.
2) 2-Methylcitrate <=> 2-Methyl-trans-aconitate. Reaction R11263.
3) 2-Methyl-trans-aconitate <=> (Z)-But-2-ene-1,2,3-tricarboxylate. Reaction R11264.
4) (Z)-But-2-ene-1,2,3-tricarboxylate <=> (2S,3R)-3-Hydroxybutane-1,2,3-tricarboxylate. (2S,3R)-3-Hydroxybutane-1,2,3-tricarboxylate <=> (Z)-But-2-ene-1,2,3-tricarboxylate + H2O (R04425, EC 4.2.1.99). Catalysed by aconitate hydratase A / 2-methylisocitrate dehydratase: acnA.
5) (2S,3R)-3-Hydroxybutane-1,2,3-tricarboxylate <=> Succinate. (2S,3R)-3-Hydroxybutane-1,2,3-tricarboxylate <=> Pyruvate + Succinate (R00409, EC 4.1.3.30). Catalysed by isocitrate/methylisocitrate lyase: aceA.
6) Succinate <=> Fumarate. Reaction R02164 (KGD84_04880, KGD84_04900, KGD84_04875, KGD84_04905), as in step 5 of module M00011.
7) Fumarate <=> (S)-Malate. Reaction R01082 (KGD84_27175), as in step 6 of module M00011.
8) (S)-Malate <=> Oxaloacetate. Reaction R00342 (KGD84_23540), as in step 7 of module M00011.

## Pyrimidine degradation, uracil => beta-alanine, thymine => 3-aminoisobutanoate (module M00046, partly present)
1) Uracil <=> 5,6-Dihydrouracil. Reaction R00978 or R00977.
2) 5,6-Dihydrouracil <=> 3-Ureidopropionate. 5,6-Dihydrouracil + H2O <=> 3-Ureidopropionate (R02269, EC 3.5.2.2). Catalysed by dihydropyrimidinase: KGD84_19660, hydA (KGD84_27865).
3) 3-Ureidopropionate <=> beta-Alanine. 3-Ureidopropionate + H2O <=> beta-Alanine + CO2 + Ammonia (R00905, EC 3.5.1.6). Catalysed by beta-ureidopropionase: KGD84_27860; beta-ureidopropionase / N-carbamoyl-L-amino-acid hydrolase: KGD84_10205, KGD84_13270.
4) New starting compound: Thymine <=> (R)-5,6-Dihydrothymine. Reaction R01415 or R11026.
5) (R)-5,6-Dihydrothymine <=> (R)-3-Ureidoisobutyrate. (R)-5,6-Dihydrothymine + H2O <=> (R)-3-Ureidoisobutyrate (R03055, EC 3.5.2.2). Catalysed by dihydropyrimidinase: KGD84_19660, hydA.
6) (R)-3-Ureidoisobutyrate <=> (R)-3-Amino-2-methylpropanoate. (R)-3-Ureidoisobutyrate + H2O <=> (R)-3-Amino-2-methylpropanoate + CO2 + Ammonia (R04666, EC 3.5.1.6). Catalysed by beta-ureidopropionase: KGD84_27860; beta-ureidopropionase / N-carbamoyl-L-amino-acid hydrolase: KGD84_10205, KGD84_13270.

## Pantothenate biosynthesis, valine/L-aspartate => pantothenate (module M00119, partly present)
1) L-Valine <=> 3-Methyl-2-oxobutanoic acid. Reaction R01214 (KGD84_08835, KGD84_26670), as in step 5 of module M00019.
2) 3-Methyl-2-oxobutanoic acid <=> 2-Dehydropantoate. 5,10-Methylenetetrahydrofolate + 3-Methyl-2-oxobutanoic acid + H2O <=> Tetrahydrofolate + 2-Dehydropantoate (R01226, EC 2.1.2.11). Catalysed by 3-methyl-2-oxobutanoate hydroxymethyltransferase: panB (KGD84_09145).
3) 2-Dehydropantoate <=> (R)-Pantoate. (R)-Pantoate + NADP+ <=> 2-Dehydropantoate + NADPH + H+ (R02472, EC 1.1.1.169). Catalysed by 2-dehydropantoate 2-reductase: KGD84_12680, KGD84_17170, KGD84_18475.
4) New starting compound: L-Aspartate <=> beta-Alanine. L-Aspartate <=> beta-Alanine + CO2 (R00489, EC 4.1.1.11). Catalysed by aspartate 1-decarboxylase: KGD84_20870.
5) (R)-Pantoate + beta-Alanine <=> Pantothenate. Reaction R02473.

## Trehalose biosynthesis, D-glucose-1P => trehalose (module M00565, partly present)
1) D-Glucose 1-phosphate <=> ADP-glucose. Reaction R00948.
2) ADP-glucose <=> Amylose. Reaction R02421.
3) Amylose <=> Starch (R02110, EC 2.4.1.18). Catalysed by 1,4-alpha-glucan branching enzyme: glgB (KGD84_26300).
4) Starch <=> Maltodextrin. Starch + n H2O <=> (n+1) Maltodextrin (R11261, EC 3.2.1.68). Catalysed by isoamylase: glgX (KGD84_11290).
5) Maltodextrin <=> 1-alpha-D-[(1->4)-alpha-D-Glucosyl](n-1)-alpha-D-glucopyranoside (R01824, EC 5.4.99.15). Catalysed by (1->4)-alpha-D-glucan 1-alpha-D-glucosylmutase: treY (KGD84_16705).
6) 1-alpha-D-[(1->4)-alpha-D-Glucosyl](n-1)-alpha-D-glucopyranoside <=> alpha,alpha-Trehalose. 1-alpha-D-[(1->4)-alpha-D-Glucosyl](n-1)-alpha-D-glucopyranoside + H2O <=> alpha,alpha-Trehalose + Maltodextrin (R11256, EC 3.2.1.141). Catalysed by maltooligosyltrehalose trehalohydrolase: treZ (KGD84_16695).

## Fatty acid biosynthesis, initiation (module M00082, partly present)
1) Acetyl-CoA <=> Malonyl-CoA. ATP + Acetyl-CoA + HCO3- <=> ADP + Orthophosphate + Malonyl-CoA (R00742, EC 6.4.1.2). Catalysed by acetyl-CoA/propionyl-CoA/long-chain acyl-CoA carboxylase, biotin carboxylase, biotin carboxyl carrier protein: KGD84_04825.
2) Malonyl-CoA <=> Malonyl-[acyl-carrier protein]. Malonyl-CoA + Acyl-carrier protein <=> CoA + Malonyl-[acyl-carrier protein] (R01626, EC 2.3.1.39). Catalysed by [acyl-carrier-protein] S-malonyltransferase: KGD84_10535.
3) From the substrate of step 1: Acetyl-CoA <=> Acetyl-[acyl-carrier protein]. Reaction R01624.
4) Acetyl-[acyl-carrier protein] + Malonyl-[acyl-carrier protein] <=> Acetoacetyl-[acp]. Acetyl-[acyl-carrier protein] + Malonyl-[acyl-carrier protein] <=> Acetoacetyl-[acp] + CO2 + Acyl-carrier protein (R04355, EC 2.3.1.179). Catalysed by 3-oxoacyl-[acyl-carrier-protein] synthase II: fabF (KGD84_10520).
- Alternative to steps 3-4: Acetyl-CoA + Malonyl-[acyl-carrier protein] <=> Acetoacetyl-[acp]. Acetyl-CoA + Malonyl-[acyl-carrier protein] <=> Acetoacetyl-[acp] + CoA + CO2 (R10707, EC 2.3.1.180). Catalysed by 3-oxoacyl-[acyl-carrier-protein] synthase III: KGD84_10530.

## Molybdenum cofactor biosynthesis, GTP => molybdenum cofactor (module M00880, partly present)
1) GTP <=> (8S)-3',8-Cyclo-7,8-dihydroguanosine 5'-triphosphate. GTP + S-Adenosyl-L-methionine + Reduced acceptor <=> (8S)-3',8-Cyclo-7,8-dihydroguanosine 5'-triphosphate + 5'-Deoxyadenosine + L-Methionine + Acceptor (R09394, EC 4.1.99.22). Catalysed by GTP 3',8-cyclase: moaA (KGD84_21500).
2) (8S)-3',8-Cyclo-7,8-dihydroguanosine 5'-triphosphate <=> Precursor Z. (8S)-3',8-Cyclo-7,8-dihydroguanosine 5'-triphosphate + H2O <=> Precursor Z + Diphosphate (R11372, EC 4.6.1.17). Catalysed by cyclic pyranopterin monophosphate synthase: moaC (KGD84_04210).
3) Precursor Z <=> Molybdopterin. Precursor Z + 2 Thiocarboxy-[sulfur-carrier protein] <=> Molybdopterin + 2 Sulfur-carrier protein (R09395, EC 2.8.1.12). Catalysed by molybdopterin synthase catalytic subunit: KGD84_05470.
4) Molybdopterin <=> Adenylated molybdopterin. Reaction R09726.
5) Adenylated molybdopterin <=> Molybdoenzyme molybdenum cofactor. Adenylated molybdopterin + Molybdate <=> Molybdoenzyme molybdenum cofactor + AMP + H2O (R09735, EC 2.10.1.1). Catalysed by molybdopterin molybdotransferase: KGD84_04205, KGD84_08660, KGD84_12685.

## Ergothioneine biosynthesis, bacteria, histidine => ergothioneine (module M01062, partly present)
1) L-Glutamate + L-Cysteine <=> gamma-L-Glutamyl-L-cysteine. ATP + L-Glutamate + L-Cysteine <=> ADP + Orthophosphate + gamma-L-Glutamyl-L-cysteine (R00894, EC 6.3.2.2). Catalysed by glutamate---cysteine ligase: egtA (KGD84_24175); glutamate---cysteine ligase / carboxylate-amine ligase: KGD84_04770, KGD84_30595.
2) New starting compound: L-Histidine <=> Hercynine. L-Histidine + 3 S-Adenosyl-L-methionine + H+ <=> Hercynine + 3 S-Adenosyl-L-homocysteine (R01169, EC 2.1.1.44). Catalysed by L-histidine Nalpha-methyltransferase: egtD (KGD84_24160).
3) gamma-L-Glutamyl-L-cysteine + Hercynine <=> gamma-L-Glutamyl-S-(hercyn-2-yl)-L-cysteine S-oxide. Hercynine + gamma-L-Glutamyl-L-cysteine + Oxygen <=> gamma-L-Glutamyl-S-(hercyn-2-yl)-L-cysteine S-oxide + H2O (R11013, EC 1.14.99.50). Catalysed by gamma-glutamyl hercynylcysteine S-oxide synthase: egtB (KGD84_24170).
4) gamma-L-Glutamyl-S-(hercyn-2-yl)-L-cysteine S-oxide <=> S-(Hercyn-2-yl)-L-cysteine S-oxide. gamma-L-Glutamyl-S-(hercyn-2-yl)-L-cysteine S-oxide + H2O <=> S-(Hercyn-2-yl)-L-cysteine S-oxide + L-Glutamate (R11021, EC 3.5.1.118). Catalysed by gamma-glutamyl hercynylcysteine S-oxide hydrolase: egtC (KGD84_24165).
5) S-(Hercyn-2-yl)-L-cysteine S-oxide <=> Ergothioneine. Reaction R11023.

## Phenylalanine biosynthesis, chorismate => phenylpyruvate => phenylalanine (module M00024, partly present)
1) Chorismate <=> Prephenate (R01715, EC 5.4.99.5). Catalysed by chorismate mutase: aroQ (KGD84_21150); chorismate mutase: aroH (KGD84_22500).
2) Prephenate <=> Phenylpyruvate. Prephenate <=> Phenylpyruvate + H2O + CO2 (R01373, EC 4.2.1.51). Catalysed by prephenate dehydratase: pheA (KGD84_00165).
3) Phenylpyruvate <=> L-Phenylalanine. L-Phenylalanine + 2-Oxoglutarate <=> Phenylpyruvate + L-Glutamate (R00694, EC 2.6.1.1, 2.6.1.9). Catalysed by aspartate aminotransferase: KGD84_24370, KGD84_28240; histidinol-phosphate aminotransferase: KGD84_13875, KGD84_22805, hisC.

## Tyrosine biosynthesis, chorismate => HPP => tyrosine (module M00025, partly present)
1) Chorismate <=> Prephenate. Reaction R01715 (aroQ, aroH), as in step 1 of module M00024.
2) Prephenate <=> 3-(4-Hydroxyphenyl)pyruvate. Prephenate + NAD+ <=> 3-(4-Hydroxyphenyl)pyruvate + CO2 + NADH + H+ (R01728, EC 1.3.1.12). Catalysed by prephenate dehydrogenase: KGD84_22495.
3) 3-(4-Hydroxyphenyl)pyruvate <=> L-Tyrosine. L-Tyrosine + 2-Oxoglutarate <=> 3-(4-Hydroxyphenyl)pyruvate + L-Glutamate (R00734, EC 2.6.1.1, 2.6.1.9). Catalysed by aspartate aminotransferase: KGD84_24370, KGD84_28240; histidinol-phosphate aminotransferase: KGD84_13875, KGD84_22805, hisC.

## GABA (gamma-Aminobutyrate) shunt (module M00027, partly present)
1) L-Glutamate <=> 4-Aminobutanoate. Reaction R00261.
2) 4-Aminobutanoate <=> Succinate semialdehyde. 4-Aminobutanoate + 2-Oxoglutarate <=> Succinate semialdehyde + L-Glutamate (R01648, EC 2.6.1.19). Catalysed by 4-aminobutyrate aminotransferase: KGD84_06190, KGD84_31085; 4-aminobutyrate aminotransferase / (S)-3-amino-2-methylpropionate transaminase / 5-aminovalerate transaminase: gabT.
3) Succinate semialdehyde <=> Succinate. Succinate semialdehyde + NAD+ + H2O <=> Succinate + NADH + H+ (R00713, EC 1.2.1.16). Catalysed by succinate-semialdehyde dehydrogenase / glutarate-semialdehyde dehydrogenase: KGD84_07330, KGD84_31080. Alternatively: Succinate semialdehyde + NADP+ + H2O <=> Succinate + NADPH + H+ (R00714, EC 1.2.1.16, 1.2.1.79). Catalysed by succinate-semialdehyde dehydrogenase / glutarate-semialdehyde dehydrogenase: KGD84_07330, KGD84_31080.

## C1-unit interconversion, prokaryotes (module M00140, partly present)
1) Tetrahydrofolate <=> 5,10-Methylenetetrahydrofolate. Reaction R00945 (KGD84_25320), as in step 1 of module M00346.
2) 5,10-Methylenetetrahydrofolate <=> 5,10-Methenyltetrahydrofolate. 5,10-Methylenetetrahydrofolate + NADP+ <=> 5,10-Methenyltetrahydrofolate + NADPH (R01220, EC 1.5.1.5). Catalysed by methylenetetrahydrofolate dehydrogenase (NADP+) / methenyltetrahydrofolate cyclohydrolase: KGD84_04735.
3) 5,10-Methenyltetrahydrofolate <=> 10-Formyltetrahydrofolate. 5,10-Methenyltetrahydrofolate + H2O <=> 10-Formyltetrahydrofolate + H+ (R01655, EC 3.5.4.9). Catalysed by methylenetetrahydrofolate dehydrogenase (NADP+) / methenyltetrahydrofolate cyclohydrolase: KGD84_04735.
4) 10-Formyltetrahydrofolate <=> Tetrahydrofolate. Reaction R00943.

## Histidine degradation, histidine => N-formiminoglutamate => glutamate (module M00045, partly present)
1) L-Histidine <=> Urocanate. L-Histidine <=> Urocanate + Ammonia (R01168, EC 4.3.1.3). Catalysed by histidine ammonia-lyase: hutH (KGD84_10195).
2) Urocanate <=> 4-Imidazolone-5-propanoate. 4-Imidazolone-5-propanoate <=> Urocanate + H2O (R02914, EC 4.2.1.49). Catalysed by urocanate hydratase: KGD84_10200.
3) 4-Imidazolone-5-propanoate <=> N-Formimino-L-glutamate. 4-Imidazolone-5-propanoate + H2O <=> N-Formimino-L-glutamate (R02288, EC 3.5.2.7). Catalysed by imidazolonepropionase: hutI (KGD84_10215), KGD84_23940.
4) N-Formimino-L-glutamate <=> N-Formyl-L-glutamate. Reaction R02286.
5) N-Formyl-L-glutamate <=> L-Glutamate. Reaction R00525.

## Assimilatory sulfate reduction, sulfate => H2S (module M00176, partly present)
1) Sulfate <=> Adenylyl sulfate. ATP + Sulfate <=> Diphosphate + Adenylyl sulfate (R00529, EC 2.7.7.4). Catalysed by sulfate adenylyltransferase subunit 1: cysN (KGD84_04645); sulfate adenylyltransferase subunit 2: cysD (KGD84_04640); sulfate adenylyltransferase: cysC (KGD84_27420).
2) Adenylyl sulfate <=> 3'-Phosphoadenylyl sulfate. Reaction R00509.
3) 3'-Phosphoadenylyl sulfate <=> Sulfite. Thioredoxin + 3'-Phosphoadenylyl sulfate <=> Thioredoxin disulfide + Sulfite + Adenosine 3',5'-bisphosphate (R02021, EC 1.8.4.8). Catalysed by phosphoadenosine phosphosulfate reductase: KGD84_11375.
4) Sulfite <=> Hydrogen sulfide. Hydrogen sulfide + 6 Oxidized ferredoxin + 3 H2O <=> Sulfite + 6 Reduced ferredoxin + 6 H+ (R00859, EC 1.8.7.1). Catalysed by sulfite reductase (ferredoxin): KGD84_11380.

## Isoleucine biosynthesis, pyruvate => 2-oxobutanoate (module M00535, partly present)
1) Pyruvate <=> (R)-2-Methylmalate. Reaction R07399.
2) (R)-2-Methylmalate <=> 2-Methylmaleate. (R)-2-Methylmalate <=> 2-Methylmaleate + H2O (R03896, EC 4.2.1.35). Catalysed by 3-isopropylmalate/(R)-2-methylmalate dehydratase large subunit: leuC; 3-isopropylmalate/(R)-2-methylmalate dehydratase small subunit: leuD.
3) 2-Methylmaleate <=> D-erythro-3-Methylmalate. 2-Methylmaleate + H2O <=> D-erythro-3-Methylmalate (R03898, EC 4.2.1.35). Catalysed by 3-isopropylmalate/(R)-2-methylmalate dehydratase large subunit: leuC; 3-isopropylmalate/(R)-2-methylmalate dehydratase small subunit: leuD.
4) D-erythro-3-Methylmalate <=> 2-Oxobutanoate. 2-Oxobutanoate + CO2 + NADH + H+ <=> D-erythro-3-Methylmalate + NAD+ (R00994, EC 1.1.1.85). Catalysed by 3-isopropylmalate dehydrogenase: KGD84_26675.

## dTDP-L-Rha biosynthesis, Glc-1P => dTDP-L-Rha (module M00793, partly present)
1) D-Glucose 1-phosphate <=> dTDP-glucose. dTTP + D-Glucose 1-phosphate <=> Diphosphate + dTDP-glucose (R02328, EC 2.7.7.24). Catalysed by glucose-1-phosphate thymidylyltransferase: rfbA (KGD84_13370).
2) dTDP-glucose <=> dTDP-4-oxo-6-deoxy-D-glucose. dTDP-glucose <=> dTDP-4-oxo-6-deoxy-D-glucose + H2O (R06513, EC 4.2.1.46). Catalysed by dTDP-glucose 4,6-dehydratase: rfbB (KGD84_13440), KGD84_17745.
3) dTDP-4-oxo-6-deoxy-D-glucose <=> dTDP-4-dehydro-beta-L-rhamnose. Reaction R06514.
4) dTDP-4-dehydro-beta-L-rhamnose <=> dTDP-L-rhamnose. dTDP-L-rhamnose + NADP+ <=> dTDP-4-dehydro-beta-L-rhamnose + NADPH + H+ (R02777, EC 1.1.1.133). Catalysed by dTDP-4-dehydrorhamnose reductase: KGD84_15065.

## Betaine degradation, bacteria, betaine => pyruvate (module M00975, partly present)
1) Betaine <=> N,N-Dimethylglycine. Reaction R13016.
2) N,N-Dimethylglycine <=> Sarcosine. Reaction R01564 or R01565 or R13028.
3) Sarcosine <=> Glycine. Sarcosine + H2O + Oxygen <=> Glycine + Formaldehyde + Hydrogen peroxide (R00610, EC 1.5.3.1). Catalysed by sarcosine oxidase: solA (KGD84_07080).
4) Glycine <=> L-Serine. Reaction R00945 (KGD84_25320), as in step 1 of module M00346.
5) L-Serine <=> Pyruvate. L-Serine <=> Pyruvate + Ammonia (R00220, EC 4.3.1.17, 4.3.1.19). Catalysed by L-serine dehydratase: KGD84_25325; threonine dehydratase: ilvA (KGD84_13510), KGD84_13745, KGD84_14470.

## Guanine ribonucleotide degradation, GMP => Urate (module M00959, partly present)
1) GMP <=> Guanosine. GMP + H2O <=> Guanosine + Orthophosphate (R01227, EC 3.1.3.5). Catalysed by 5'-nucleotidase: KGD84_11790; 5'-nucleotidase / UDP-sugar diphosphatase: KGD84_05240.
2) Guanosine <=> Guanine. Guanosine + Orthophosphate <=> Guanine + alpha-D-Ribose 1-phosphate (R02147, EC 2.4.2.1). Catalysed by purine-nucleoside phosphorylase: KGD84_04790, KGD84_08955; purine-nucleoside/S-methyl-5'-thioadenosine phosphorylase / adenosine deaminase: pgeF.
3) Guanine <=> Xanthine. Reaction R01676.
4) Xanthine <=> Urate. Reaction R02103 (KGD84_14435, KGD84_20780, KGD84_14430, KGD84_16490, KGD84_20785, KGD84_20790), as in step 1 of module M00546.

## Thiamine salvage pathway, HMP/HET => TMP (module M00899, partly present)
1) 5-(2-Hydroxyethyl)-4-methylthiazole <=> 4-Methyl-5-(2-phosphooxyethyl)thiazole. Reaction R04448.
2) New starting compound: 4-Amino-5-hydroxymethyl-2-methylpyrimidine <=> 4-Amino-2-methyl-5-(phosphooxymethyl)pyrimidine. ATP + 4-Amino-5-hydroxymethyl-2-methylpyrimidine <=> ADP + 4-Amino-2-methyl-5-(phosphooxymethyl)pyrimidine (R03471, EC 2.7.1.49). Catalysed by hydroxymethylpyrimidine/phosphomethylpyrimidine kinase: thiD.
3) 4-Amino-2-methyl-5-(phosphooxymethyl)pyrimidine <=> 4-Amino-5-hydroxymethyl-2-methylpyrimidine diphosphate. Reaction R04509 (thiD), as in step 7 of module M00895.
4) 4-Amino-5-hydroxymethyl-2-methylpyrimidine diphosphate + 4-Methyl-5-(2-phosphooxyethyl)thiazole <=> Thiamin monophosphate. 4-Amino-5-hydroxymethyl-2-methylpyrimidine diphosphate + 4-Methyl-5-(2-phosphooxyethyl)thiazole <=> Diphosphate + Thiamin monophosphate (R03223, EC 2.5.1.3). Catalysed by thiamine-phosphate pyrophosphorylase: KGD84_09605.

## dTDP-D-desosamine biosynthesis (module M00797, partly present)
1) dTDP-4-oxo-6-deoxy-D-glucose <=> dTDP-4-amino-4,6-dideoxy-D-glucose. Reaction R02773.
2) dTDP-4-amino-4,6-dideoxy-D-glucose <=> dTDP-3-oxo-4,6-dideoxy-D-glucose. Reaction R08583.
3) dTDP-3-oxo-4,6-dideoxy-D-glucose <=> dTDP-3-amino-3,4,6-trideoxy-D-glucose. dTDP-3-oxo-4,6-dideoxy-D-glucose + L-Glutamate <=> dTDP-3-amino-3,4,6-trideoxy-D-glucose + 2-Oxoglutarate (R06426, EC 2.6.1.106). Catalysed by dTDP-3-amino-2,3,6-trideoxy-4-keto-D-glucose/dTDP-3-amino-3,4,6-trideoxy-alpha-D-glucose/dTDP-2,6-dideoxy-D-kanosamine transaminase: KGD84_13445.
4) dTDP-3-amino-3,4,6-trideoxy-D-glucose <=> dTDP-D-desosamine. dTDP-3-amino-3,4,6-trideoxy-D-glucose + 2 S-Adenosyl-L-methionine <=> dTDP-D-desosamine + 2 S-Adenosyl-L-homocysteine (R06427, EC 2.1.1.234). Catalysed by dTDP-3-amino-3,4,6-trideoxy-alpha-D-glucopyranose N,N-dimethyltransferase: KGD84_13460.

## dTDP-D-angolosamine biosynthesis (module M00803, partly present)
1) dTDP-4-oxo-6-deoxy-D-glucose <=> dTDP-3,4-dioxo-2,6-dideoxy-D-glucose. dTDP-4-oxo-6-deoxy-D-glucose <=> dTDP-3,4-dioxo-2,6-dideoxy-D-glucose + H2O (R05518, EC 4.2.1.159). Catalysed by dTDP-4-dehydro-6-deoxy-alpha-D-glucopyranose 2,3-dehydratase: KGD84_13375.
2) dTDP-3,4-dioxo-2,6-dideoxy-D-glucose <=> dTDP-3-oxo-2,6-dideoxy-D-glucose. Reaction R08927.
3) dTDP-3-oxo-2,6-dideoxy-D-glucose <=> dTDP-2,6-dideoxy-D-kanosamine (R08928). Catalysed by dTDP-3-amino-2,3,6-trideoxy-4-keto-D-glucose/dTDP-3-amino-3,4,6-trideoxy-alpha-D-glucose/dTDP-2,6-dideoxy-D-kanosamine transaminase: KGD84_13445.
4) dTDP-2,6-dideoxy-D-kanosamine <=> dTDP-D-angolosamine. Reaction R08929.

## Zeaxanthin biosynthesis, lycopene => beta-carotene => zeaxanthin (module M01045, partly present)
1) Lycopene <=> gamma-Carotene (R05341, EC 5.5.1.19). Catalysed by lycopene beta-cyclase: KGD84_06865.
2) gamma-Carotene <=> beta-Carotene (R03824, EC 5.5.1.19). Catalysed by lycopene beta-cyclase: KGD84_06865.
3) beta-Carotene => beta-Cryptoxanthin. Reaction R07558.
4) beta-Cryptoxanthin => Zeaxanthin. Reaction R07559.
